2702.177 (emmamglass/Gardnerella_Pangenome): Alanine, aspartate and glutamate metabolism
Organism: Gardnerella vaginalis
11 reactions and 16 genes.
The model file names no subsystems; reactions are grouped by the subsystem or pathway that their identifiers have in BiGG, VMH, KEGG or MetaCyc, so a group may be only a fragment of its pathway.
The model names genes by KEGG entries, such as gvh:HMPREF9231_0963. These are probably homologs, not this organism's own genes.

reaction | equation | compartment | EC | gene rule | PMID
rxn27717_c: ARGSS | Citrulline + ATP + L-Aspartate → PPi + AMP + 2 H+ + L-Argininosuccinate | cytosol | 6.3.4.5 | gvh:HMPREF9231_0963 | -
rxn27716_c: 2-(Nomega-L-arginino)succinate arginine-lyase (fumarate-forming) | L-Argininosuccinate ⇌ L-Arginine + Fumarate | cytosol | 4.3.2.1 | gva:HMPREF0424_0675 | -
rxn00348_c: Aspartate Racemase | L-Aspartate ⇌ D-Aspartate | cytosol | 5.1.1.13 | gva:HMPREF0424_0465 | -
rxn30680_c: GLUN | H2O + L-Glutamine → NH3 + L-Glutamate | cytosol | 3.5.1.2, 3.5.1.38, 6.3.5.4 | taa:NMY3_02481 or gva:HMPREF0424_0918 or haxi:HAALTHF_04080n or gva:HMPREF0424_0917 | -
rxn30355_c: 2-oxoglutarate-glutamate aminotransferase | L-Aspartate + 2-Oxoglutarate ⇌ Oxaloacetate + L-Glutamate | cytosol | 2.6.1.1 | gva:HMPREF0424_1220 | -
rxn19836_c: Glutamate-Ammonia Ligase | ATP + NH3 + L-Glutamate → ADP + Phosphate + L-Glutamine + H+ | cytosol | 6.3.1.2 | gva:HMPREF0424_1112 or gva:HMPREF0424_1140 | -
rxn27889_c: GOGAT | NADP + 2 L-Glutamate ⇌ NADPH + 2-Oxoglutarate + L-Glutamine + H+ | cytosol | 1.4.1.13 | evi:Echvi_1243 or dms:E8L03_11935 | -
rxn27887_c: Glutamate Dehydrogenase 2 | H2O + NADP + L-Glutamate ⇌ NADPH + NH3 + 2-Oxoglutarate + H+ | cytosol | 1.4.1.3, 1.4.1.4 | evi:Echvi_1243 or dms:E8L03_11935 | -
rxn38029_c: ALT | 2-Oxoglutarate + L-Alanine ⇌ Pyruvate + L-Glutamate | cytosol | 2.6.1.2 | gva:HMPREF0424_0819 or gva:HMPREF0424_1311 | -
rxn32371_c: Glucosamine--Fructose-6-Phosphate Aminotransferase (Isomerizing) | L-Glutamine + D-fructose-6-phosphate ⇌ L-Glutamate + D-Glucosamine phosphate | cytosol | 2.6.1.16 | gva:HMPREF0424_1065 | -
rxn38046_c: AS | H2O + ATP + L-Aspartate + L-Glutamine → L-Asparagine + PPi + AMP + L-Glutamate + 2 H+ | cytosol | 6.3.5.4 | gva:HMPREF0424_0474 | -

Genes: taa:NMY3_02481, gva:HMPREF0424_0918, haxi:HAALTHF_04080n, gva:HMPREF0424_0917, gva:HMPREF0424_1220, gva:HMPREF0424_1112, gva:HMPREF0424_1140, gva:HMPREF0424_0675, evi:Echvi_1243, dms:E8L03_11935, gva:HMPREF0424_0819, gva:HMPREF0424_1311, gvh:HMPREF9231_0963, gva:HMPREF0424_1065, gva:HMPREF0424_0474, gva:HMPREF0424_0465